De Novo Triacylglycerol Biosynthesis TG(14:0/16:0/20:1(11Z)) (SMP0063994, PW065004)

Organism: Mus musculus
Category: Metabolic

Summary:
A triglyceride (TG, triacylglycerol, TAG, or triacylglyceride) is an ester derived from glycerol and three fatty acids. Triglycerides are the main constituents of body fat in humans and other animals, as well as vegetable fat. They are also present in the blood to enable the bidirectional transference of adipose fat and blood glucose from the liver, and are a major component of human skin oils (Wikipedia). De novo biosynthesis of triglycerides is also known as the phosphatidic acid pathway, and it is mainly associated with the liver and adipose tissue. All membrane-localized enzymes are coloured dark green in the image. First, dihydroxyacetone phosphate (or glycerone phosphate) from glycolysis is used by the cytosolic enzyme glycerol-3-phosphate dehydrogenase [NAD(+)] to synthesize sn-glycerol 3-phosphate. Second, the mitochondrial outer membrane enzyme glycerol-3-phosphate acyltransferase esterifies an acyl-group to the sn-1 position of sn-glycerol 3-phosphate to form 1-acyl-sn-glycerol 3-phosphate (lysophosphatidic acid or LPA). The next three steps are localized to the endoplasmic reticulum membrane. The enzyme 1-acyl-sn-glycerol-3-phosphate acyltransferase converts LPA into phosphatidic acid (1,2-diacyl-sn-glycerol 3-phosphate) by esterifying an acyl-group to the sn-2 position of the glycerol backbone. Next, magnesium-dependent phosphatidate phosphatase catalyzes the conversion of phosphatidic acid into diacylglycerol. Last, the enzyme diacylglycerol O-acyltransferase synthesizes triacylglycerol from diacylglycerol and a fatty acyl-CoA.

Steps:
1. NADH + Dihydroxyacetone phosphate + Hydrogen Ion => NAD + Glycerol 3-phosphate; catalysed by Glycerol-3-phosphate dehydrogenase [NAD(+)], cytoplasmic (Gpd1)
2. Tetradecanoyl-CoA + Glycerol 3-phosphate => Coenzyme A + LPA(14:0/0:0); catalysed by Glycerol-3-phosphate acyltransferase 1, mitochondrial (Gpam)
3. Transport: LPA(14:0/0:0) [Mitochondrial Outer Membrane] => LPA(14:0/0:0) [Endoplasmic Reticulum Membrane]
4. Palmityl-CoA + LPA(14:0/0:0) => Coenzyme A + PA(14:0/16:0); catalysed by 1-acyl-sn-glycerol-3-phosphate acyltransferase beta (Agpat2)
5. Water + PA(14:0/16:0) => DG(14:0/16:0/0:0) + Phosphate; catalysed by Phosphatidate phosphatase LPIN1 (Lpin1)
6. Gondoyl-CoA + DG(14:0/16:0/0:0) => Coenzyme A + TG(14:0/16:0/20:1(11Z)); catalysed by Diacylglycerol O-acyltransferase 1 (Dgat1)

Linked pathways:
Glycolysis via Dihydroxyacetone phosphate

Proteins:
Diacylglycerol O-acyltransferase 1 (Dgat1, Q9Z2A7); Glycerol-3-phosphate acyltransferase 1, mitochondrial (Gpam, Q61586); Phosphatidate phosphatase LPIN1 (Lpin1, Q91ZP3); 1-acyl-sn-glycerol-3-phosphate acyltransferase beta (Agpat2, Q8K3K7); Glycerol-3-phosphate dehydrogenase [NAD(+)], cytoplasmic (Gpd1, P13707)

Metabolites:
Coenzyme A; DG(14:0/16:0/0:0); Dihydroxyacetone phosphate; Glycerol 3-phosphate; Gondoyl-CoA; Hydrogen Ion; LPA(14:0/0:0); NAD; NADH; PA(14:0/16:0); Palmityl-CoA; Phosphate; TG(14:0/16:0/20:1(11Z)); Tetradecanoyl-CoA; Water